C_acetobutylicum (DriesClose/Validation-PaRMMoSaHN): allantoin degradation to ureidoglycolate I (urea producing)
Organism: an organism or community that the file does not name
3 reactions and 1 gene.

1. Allantoin amidohydrolase, EC 3.5.2.5
   H2O + Allantoin → Allantoate  (cytosol)
   Genes: BCPNCO_02835

2. Allantoin amidohydrolase, EC 3.5.2.5
   H2O + (R)-Allantoin → Allantoate  (cytosol)
   Genes: BCPNCO_02835

3. (S)(+)-Allantoin amidohydrolase, EC 3.5.2.5
   H2O + (S)-(+)-allantoin → Allantoate  (cytosol)
   Genes: BCPNCO_02835